Path2Models BMID000000142511: Citrate cycle (TCA cycle)
Organism: Escherichia coli (strain ATCC 9637 / CCM 2024 / DSM 1116 / NCIMB 8666 / NRRL B-766 / W)
25 reactions and 51 genes.
The model assigns no subsystems; reactions are grouped by the KEGG pathway of their KEGG reaction, so a group may be only a fragment of its pathway. Arrows are two-way because the pipeline did not curate directions.

- H(+) + oxalatosuccinate(3-) <=> CO(2) + 2-oxoglutarate in the intracellular. oxalosuccinate carboxy-lyase (2-oxoglutarate-forming) (EC 1.1.1.41, 1.1.1.42, 4.1.1.-), encoded by WFL_06080.
- 2 H(+) + 2-oxoglutarate + Thiamine diphosphate <=> CO(2) + 3-Carboxy-1-hydroxypropyl-ThPP in the intracellular. R00621 (EC 1.2.4.2), encoded by WFL_03805 or WFL_00555 or WFL_03810.
- [Dihydrolipoyllysine-residue succinyltransferase] S-succinyldihydrolipoyllysine + Thiamine diphosphate <=> 3-Carboxy-1-hydroxypropyl-ThPP + Enzyme N6-(lipoyl)lysine in the intracellular. R03316 (EC 1.2.4.2), encoded by WFL_03805 or WFL_00555 or WFL_03810.
- H(+) + [Dihydrolipoyllysine-residue acetyltransferase] S-acetyldihydrolipoyllysine + Thiamine diphosphate <=> 2-Hydroxyethyl-ThPP + Enzyme N6-(lipoyl)lysine in the intracellular. R03270 (EC 1.2.4.1), encoded by WFL_00545 or WFL_00550 or WFL_00555.
- H(+) + H(+) + pyruvate + Thiamine diphosphate <=> CO(2) + 2-Hydroxyethyl-ThPP in the intracellular. pyruvate:thiamin diphosphate acetaldehydetransferase (decarboxylating) (EC 1.2.4.1, 2.2.1.6, 4.1.1.1), encoded by WFL_00545 or WFL_00375 or WFL_00380 or WFL_19390 or WFL_19395 or WFL_19850 or WFL_19855 or WFL_00550 or WFL_00555 or MetaCyc_GJE5_978_MONOMER.
- CO(2) + ADP + phosphoenolpyruvate <=> ATP + oxaloacetate in the intracellular. ATP:oxaloacetate carboxy-lyase (transphosphorylating;phosphoenolpyruvate-forming) (EC 4.1.1.49), encoded by WFL_17870 or WFL_21035 or MetaCyc_GJE5_3648_MONOMER or MetaCyc_GJE5_4302_MONOMER.
- H2O + acetyl-CoA(4-) + oxaloacetate <=> H(+) + CoA + citrate in the intracellular. acetyl-CoA:oxaloacetate C-acetyltransferase (thioester-hydrolysing) (EC 2.3.3.1, 2.3.3.3, 4.1.3.7), encoded by WFL_03780 or WFL_03330 or WFL_03335 or WFL_03340 or MetaCyc_GJE5_410_MONOMER or MetaCyc_GJE5_773_MONOMER.
- H2O + cis-aconitate(3-) <=> citrate in the intracellular. citrate hydro-lyase (cis-aconitate-forming) (EC 4.2.1.3, 4.2.1.4), encoded by WFL_00565 or WFL_04005 or WFL_06675 or MetaCyc_GJE5_1367_MONOMER.
- CoA + citrate + ATP <=> acetyl-CoA(4-) + oxaloacetate + ADP + phosphate in the intracellular. acetyl-CoA:oxaloacetate C-acetyltransferase [(pro-S)-carboxymethyl-forming, ADP-phosphorylating] (EC 2.3.3.8, 4.1.3.6), encoded by WFL_03780 or WFL_03330 or WFL_03335 or WFL_03340.
- dihydrolipoylprotein + acetyl-CoA(4-) <=> CoA + [Dihydrolipoyllysine-residue acetyltransferase] S-acetyldihydrolipoyllysine in the intracellular. acetyl-CoA:enzyme N6-(dihydrolipoyl)lysine S-acetyltransferase (EC 2.3.1.12), encoded by WFL_00550 or WFL_00545 or WFL_00555.
- H(+) + CO(2) + reduced ferredoxin + acetyl-CoA(4-) <=> CoA + oxidized ferredoxin + pyruvate in the intracellular. pyruvate:ferredoxin 2-oxidoreductase (CoA-acetylating) (EC 1.2.7.-, 1.2.7.1), encoded by WFL_00545 or WFL_00550 or WFL_00555 or WFL_04285 or WFL_04925 or WFL_16535 or WFL_21010 or WFL_07380 or MetaCyc_GJE5_1508_MONOMER.
- 2 H(+) + CO(2) + 2 reduced ferredoxin + succinyl-CoA(5-) <=> CoA + 2 oxidized ferredoxin + 2-oxoglutarate in the intracellular. 2-oxoglutarate:ferredoxin oxidoreductase (decarboxylating) (EC 1.2.7.3), encoded by WFL_00555 or WFL_03805 or WFL_03810.
- NAD(+) + isocitrate(3-) <=> NADH(2-) + CO(2) + 2-oxoglutarate in the intracellular. Isocitrate:NAD+ oxidoreductase (decarboxylating) (EC 1.1.1.286, 1.1.1.41), encoded by WFL_06080.
- H(+) + oxaloacetate + GTP <=> CO(2) + GDP(2-) + phosphoenolpyruvate in the intracellular. GTP:oxaloacetate carboxy-lyase (adding GTP;phosphoenolpyruvate-forming) (EC 4.1.1.32), encoded by WFL_17870 or WFL_21035 or MetaCyc_GJE5_3648_MONOMER or MetaCyc_GJE5_4302_MONOMER.
- H(+) + CO(2) + phosphoenolpyruvate + IDP <=> ITP(3-) + oxaloacetate in the intracellular. ITP:oxaloacetate carboxy-lyase (adding ITP; phosphoenolpyruvate-forming) (EC 4.1.1.32, 4.1.1.49), encoded by WFL_17870 or WFL_21035.
- H(+) + phosphate + IDP + succinyl-CoA(5-) <=> CoA + succinate(2-) + ITP(3-) in the intracellular. Succinate:CoA ligase (IDP-forming) (EC 6.2.1.4), encoded by WFL_03815 or WFL_03820.
- ADP + phosphate + succinyl-CoA(5-) <=> CoA + succinate(2-) + ATP in the intracellular. Succinate:CoA ligase (ADP-forming) (EC 6.2.1.4, 6.2.1.5), encoded by WFL_03815 or WFL_03820.
- H(+) + CoA + succinate(2-) + GTP <=> GDP(2-) + phosphate + succinyl-CoA(5-) in the intracellular. Succinate:CoA ligase (GDP-forming) (EC 6.2.1.4), encoded by WFL_03815 or WFL_03820.
- dihydrolipoylprotein + succinyl-CoA(5-) <=> CoA + [Dihydrolipoyllysine-residue succinyltransferase] S-succinyldihydrolipoyllysine in the intracellular. succinyl-CoA:enzyme N6-(dihydrolipoyl)lysine S-succinyltransferase (EC 2.3.1.61), encoded by WFL_03810 or WFL_00555 or WFL_03805.
- succinate(2-) + Ubiquinone <=> Ubiquinol + fumarate(2-) in the intracellular. Succinate:ubiquinone oxidoreductase (EC 1.3.5.1), encoded by WFL_03785 or WFL_03790 or WFL_03795 or WFL_03800 or WFL_21970 or WFL_21975 or WFL_21980 or WFL_21985.
- H2O + fumarate(2-) <=> (S)-malate in the intracellular. (S)-malate hydro-lyase (fumarate-forming) (EC 4.2.1.2), encoded by WFL_08700 or WFL_08705 or WFL_21805 or MetaCyc_GJE5_1773_MONOMER or MetaCyc_GJE5_1774_MONOMER or MetaCyc_GJE5_4469_MONOMER.
- H(+) + NADH(2-) + oxaloacetate <=> NAD(+) + (S)-malate in the intracellular. (S)-malate:NAD+ oxidoreductase (EC 1.1.1.299, 1.1.1.37, 1.1.1.38), encoded by WFL_17135 or MetaCyc_GJE5_3494_MONOMER.
- H(+) + NADH(2-) + Enzyme N6-(lipoyl)lysine <=> dihydrolipoylprotein + NAD(+) in the intracellular. enzyme N6-(dihydrolipoyl)lysine:NAD+ oxidoreductase (EC 1.8.1.4), encoded by WFL_00555 or WFL_03805 or WFL_03810 or WFL_00545 or WFL_00550.
- H(+) + oxalatosuccinate(3-) + NADPH <=> NADP(+) + isocitrate(3-) in the intracellular. Isocitrate:NADP+ oxidoreductase (EC 1.1.1.42), encoded by WFL_06080.
- H2O + cis-aconitate(3-) <=> isocitrate(3-) in the intracellular. isocitrate hydro-lyase (cis-aconitate-forming) (EC 4.2.1.3), encoded by WFL_00565 or WFL_04005 or WFL_06675.